Citrate cycle (TCA cycle) in Methylococcus capsulatus str. Bath
Subsystem of Methylococcus capsulatus str. Bath (ModelSEED/ProjectNotebooks), a genome-scale metabolic model of Methylococcus capsulatus str. Bath. It holds 10 reactions and 11 genes.
The model file names no subsystems; reactions are grouped by the subsystem or pathway that their identifiers have in BiGG, VMH, KEGG or MetaCyc, so a group may be only a fragment of its pathway.

- L-Malate <-> Fumarate + H2O in the cytosol. (S)-Malate hydro-lyase (EC 4.2.1.2), encoded by peg_1045.
- NAD + Isocitrate -> NADH + 2-Oxoglutarate + CO2 in the cytosol. Isocitrate:NAD+ oxidoreductase (decarboxylating) (EC 1.1.1.286, 1.1.1.41), encoded by peg_2918.
- H+ + 2-Oxoglutarate + TPP -> 3-Carboxy-1-hydroxypropyl-ThPP + CO2 in the cytosol. 2-Oxoglutarate:Thiamin diphosphate 2-oxidoreductase(decarboxylating (EC 1.2.4.2), encoded by peg_1837.
- 3-Carboxy-1-hydroxypropyl-ThPP + Lipoamide <-> TPP + S-Succinyldihydrolipoamide in the cytosol. 3-Carboxy-1-hydroxypropyl-ThPP:lipoamde (EC 1.2.4.2), encoded by peg_1837.
- Succinyl-CoA + Dihydrolipoamide <-> S-Succinyldihydrolipoamide + CoA in the cytosol. succinyl-CoA:enzyme N6-(dihydrolipoyl)lysine S-succinyltransferase (EC 2.3.1.61), encoded by peg_1838.
- Isocitrate <-> cis-Aconitate + H2O in the cytosol. isocitrate hydro-lyase (EC 4.2.1.3), encoded by peg_2422.
- Citrate <-> cis-Aconitate + H2O in the cytosol. citrate hydro-lyase (EC 4.2.1.3, 4.2.1.4), encoded by peg_2422.
- ATP + CoA + Succinate <-> ADP + Phosphate + Succinyl-CoA in the cytosol. Succinate:CoA ligase (ADP-forming) (EC 6.2.1.5), encoded by peg_1421 or peg_1420 or peg_1869 or peg_1868.
- NAD + L-Malate <-> NADH + H+ + Oxaloacetate in the cytosol. (S)-malate:NAD+ oxidoreductase (EC 1.1.1.299, 1.1.1.37), encoded by peg_1225.
- Acetyl-CoA + H2O + Oxaloacetate -> H+ + Citrate + CoA in the cytosol. Citrate oxaloacetate-lyase ((pro-3S)-CH2COO- -> acetyl-CoA) (EC 2.3.3.1, 2.3.3.16, 2.3.3.3), encoded by peg_1634.

Genes: peg_2422, peg_1045, peg_1838, peg_2918, peg_1837, peg_1421, peg_1420, peg_1869, peg_1868, peg_1634, peg_1225